Pathway: Taurine and hypotaurine metabolism - Mycoplasmoides gallisepticum WI01_2001.043-13-2P
KEGG pathway mgw00430
Organism: Mycoplasmoides gallisepticum WI01_2001.043-13-2P (Prokaryotes > Bacteria > Mycoplasmatota > Mycoplasmoides)
Genes are placed on KEGG's reference pathway by orthology. The organism may not use every step.
Class: Metabolism > Metabolism of other amino acids

## Phosphate acetyltransferase-acetate kinase pathway, acetyl-CoA => acetate (module M00579, complete in this genome)
(1) Acetyl-CoA <=> Acetyl phosphate. Acetyl-CoA + Orthophosphate <=> CoA + Acetyl phosphate (R00230, EC 2.3.1.8). Catalysed by phosphate acetyltransferase: pta (HFMG01WIA_4714).
(2) Acetyl phosphate <=> Acetate. ATP + Acetate <=> ADP + Acetyl phosphate (R00315, EC 2.7.2.1). Catalysed by acetate kinase: ackA (HFMG01WIA_3555).

## Modules complete in this genome
- Phosphate acetyltransferase-acetate kinase pathway, acetyl-CoA => acetate (M00579)
